AGORA2 Serratia marcescens LCT SM213: Vitamin B12 metabolism
Organism: Serratia marcescens LCT SM213
12 reactions and 5 genes.

1. Cobinamide adenyltransferase (CBIAT), EC 2.5.1.17
   ATP + Cobinamide + proton <-> Adenosyl cobinamide + triphosphate(5-)  (cytosol)
   Genes: UUS_RS0105170

2. Adenosyl cobinamide kinase (ADOCBIK), EC 2.7.1.156
   Adenosyl cobinamide + ATP -> Adenosyl cobinamide phosphate + ADP + proton  (cytosol)

3. Adenosyl cobinamide phosphate guanyltransferase (ACBIPGT), EC 2.7.1.156
   Adenosyl cobinamide phosphate + GTP + proton -> Adenosine-GDP-cobinamide + Diphosphate  (cytosol)

4. Adenosylcobalamin 5-phosphate synthase (ADOCBLS), EC 3.1.3.73
   Adenosine-GDP-cobinamide + N1-(alpha-D-ribosyl)-5,6-dimethylbenzimidazole -> Adenosylcobalamin + GMP + proton  (cytosol)

5. Oxygen Independent coproporphyrinogen-III oxidase (CPPPGO2), EC 1.3.99.22
   2 S-Adenosyl-L-methionine + Coproporphyrinogen III -> 2 Carbon dioxide + 2 5-Deoxyadenosine + 2 L-methionine + Protoporphyrinogen IX  (cytosol)
   Genes: UUS_RS0118240

6. protoporphyrinogen oxidase (anaerobic) (PPPGO3), EC 1.3.3.4
   3 Fumarate + Protoporphyrinogen IX -> Protoporphyrin + 3 Succinate  (cytosol)
   Genes: UUS_RS0116890

7. cob(I)yrinic acid a,c-diamide adenosyltransferase (CYRDAAT), EC 2.5.1.17
   ATP + Cob(I)yrinate a,c diamide + proton -> Adenosyl cobyrinate diamide + triphosphate(5-)  (cytosol)
   Genes: UUS_RS0105170

8. alpha-ribazole 5-phosphate phosphatase (RZ5PP), EC 3.1.3.-
   N1-(5-Phospho-alpha-D-ribosyl)-5,6-dimethylbenzimidazole + Water -> hydrogenphosphate + N1-(alpha-D-ribosyl)-5,6-dimethylbenzimidazole  (cytosol)

9. S adenosyl L methionine uroporphyrinogen III C methyltransferase (UPP3MT3)
   S-Adenosyl-L-methionine + Uroporphyrinogen III <-> S-Adenosyl-L-homocysteine + proton + Precorrin 1  (cytosol)
   Genes: UUS_RS0114380 or UUS_RS0123065

10. S adenosyl L methionine precorrin 1 C methyltransferase (P1CM)
   S-Adenosyl-L-methionine + Precorrin 1 <-> S-Adenosyl-L-homocysteine + dihydrosirohydrochlorin  (cytosol)
   Genes: UUS_RS0114380 or UUS_RS0123065

11. sirohydrochlorin dehydrogenase (NAD) (SHCHD2), EC 1.3.1.76, 2.1.1.107
   dihydrosirohydrochlorin + Nicotinamide adenine dinucleotide -> proton + Nicotinamide adenine dinucleotide - reduced + sirohydrochlorin  (cytosol)

12. sirohydrochlorin ferrochelatase (SHCHF), EC 2.1.1.107, 1.3.1.76, 4.99.1.4
   Fe2+ + sirohydrochlorin -> 3 proton + Siroheme  (cytosol)
   Genes: UUS_RS0114380 or UUS_RS0123065